Pathway: Valine, leucine and isoleucine degradation - Thauera humireducens SgZ-1
KEGG pathway thu00280
Organism: Thauera humireducens SgZ-1 (Prokaryotes > Bacteria > Betaproteobacteria > Thauera)
Derived from the reference map by orthology, which does not show that the pathway is active here.
Class: Metabolism > Amino acid metabolism

## Leucine degradation, leucine => acetoacetate + acetyl-CoA (module M00036, partly present)
Step 1: L-Leucine <=> 4-Methyl-2-oxopentanoate. L-Leucine + 2-Oxoglutarate <=> 4-Methyl-2-oxopentanoate + L-Glutamate (R01090, EC 2.6.1.42). Catalysed by branched-chain amino acid aminotransferase: AC731_019215.
Step 2: 4-Methyl-2-oxopentanoate + Enzyme N6-(lipoyl)lysine => [Dihydrolipoyllysine-residue (2-methylpropanoyl)transferase] S-(3-methylbutanoyl)dihydrolipoyllysine. Reaction R07601 then R07602. No gene is listed for this step.
Step 3: [Dihydrolipoyllysine-residue (2-methylpropanoyl)transferase] S-(3-methylbutanoyl)dihydrolipoyllysine => 3-Methylbutanoyl-CoA + Enzyme N6-(dihydrolipoyl)lysine. Reaction R04097. No gene is listed for this step.
Step 4: Enzyme N6-(dihydrolipoyl)lysine => Enzyme N6-(lipoyl)lysine. Enzyme N6-(dihydrolipoyl)lysine + NAD+ <=> Enzyme N6-(lipoyl)lysine + NADH + H+ (R07618, EC 1.8.1.4). Catalysed by dihydrolipoyl dehydrogenase: AC731_001360, AC731_003335.
Step 5: From the product of step 3: 3-Methylbutanoyl-CoA => 3-Methylcrotonyl-CoA. 3-Methylbutanoyl-CoA + FAD <=> 3-Methylcrotonyl-CoA + FADH2 (R04095, EC 1.3.8.4, 1.3.8.7). Catalysed by acyl-CoA dehydrogenase: AC731_017840; isovaleryl-CoA dehydrogenase: AC731_017095.
Step 6: 3-Methylcrotonyl-CoA => 3-Methylglutaconyl-CoA. ATP + 3-Methylcrotonyl-CoA + HCO3- <=> ADP + Orthophosphate + 3-Methylglutaconyl-CoA (R04138, EC 6.4.1.4). Catalysed by 3-methylcrotonyl-CoA carboxylase alpha subunit: AC731_017125; 3-methylcrotonyl-CoA carboxylase beta subunit: AC731_017115.
Step 7: 3-Methylglutaconyl-CoA <=> (S)-3-Hydroxy-3-methylglutaryl-CoA. (S)-3-Hydroxy-3-methylglutaryl-CoA <=> 3-Methylglutaconyl-CoA + H2O (R02085, EC 4.2.1.18). Catalysed by methylglutaconyl-CoA hydratase: AC731_017120.
Step 8: (S)-3-Hydroxy-3-methylglutaryl-CoA => Acetoacetate. (S)-3-Hydroxy-3-methylglutaryl-CoA <=> Acetyl-CoA + Acetoacetate (R01360, EC 4.1.3.4). Catalysed by hydroxymethylglutaryl-CoA lyase: AC731_017135.

## Propanoyl-CoA metabolism, propanoyl-CoA => succinyl-CoA (module M00741, partly present)
Step 1: Propanoyl-CoA => (S)-Methylmalonyl-CoA. ATP + Propanoyl-CoA + HCO3- <=> ADP + Orthophosphate + (S)-Methylmalonyl-CoA (R01859, EC 6.4.1.3). Catalysed by propionyl-CoA carboxylase alpha subunit: AC731_011850; propionyl-CoA carboxylase beta subunit: AC731_011855.
Step 2: (S)-Methylmalonyl-CoA <=> (R)-Methylmalonyl-CoA. Reaction R02765. No gene is listed for this step.
Step 3: (R)-Methylmalonyl-CoA <=> Succinyl-CoA (R00833, EC 5.4.99.2). Catalysed by methylmalonyl-CoA mutase: AC731_011865.

## Further reactions
L-Leucine <=> 4-Methyl-2-oxopentanoate. L-Leucine + H2O + NAD+ <=> 4-Methyl-2-oxopentanoate + Ammonia + NADH + H+ (R01088, EC 1.4.1.9). Catalysed by leucine dehydrogenase: AC731_018235.
(S)-2-Methylbutanoyl-CoA => 2-Methylbut-2-enoyl-CoA. (S)-2-Methylbutanoyl-CoA + Acceptor <=> 2-Methylbut-2-enoyl-CoA + Reduced acceptor (R03172, EC 1.3.8.1, 1.3.8.7). Catalysed by butyryl-CoA dehydrogenase: AC731_016770; acyl-CoA dehydrogenase: AC731_017840.
2-Methylbut-2-enoyl-CoA => (2S,3S)-3-Hydroxy-2-methylbutanoyl-CoA. (2S,3S)-3-Hydroxy-2-methylbutanoyl-CoA <=> 2-Methylbut-2-enoyl-CoA + H2O (R04204, EC 4.2.1.17). Catalysed by enoyl-CoA hydratase: AC731_008815, AC731_017945; 3-hydroxyacyl-CoA dehydrogenase / enoyl-CoA hydratase / 3-hydroxybutyryl-CoA epimerase: AC731_008120, AC731_017405.
(2S,3S)-3-Hydroxy-2-methylbutanoyl-CoA <=> 2-Methylacetoacetyl-CoA. (2S,3S)-3-Hydroxy-2-methylbutanoyl-CoA + NAD+ <=> 2-Methylacetoacetyl-CoA + NADH + H+ (R04203, EC 1.1.1.35). Catalysed by 3-hydroxyacyl-CoA dehydrogenase / enoyl-CoA hydratase / 3-hydroxybutyryl-CoA epimerase: AC731_008120, AC731_017405.
2-Methylacetoacetyl-CoA => Propanoyl-CoA + Acetyl-CoA. Propanoyl-CoA + Acetyl-CoA <=> CoA + 2-Methylacetoacetyl-CoA (R00927, EC 2.3.1.16). Catalysed by acetyl-CoA acyltransferase: AC731_008310, AC731_008475, AC731_017425, AC731_017845.
Acetyl-CoA <=> Acetoacetyl-CoA. 2 Acetyl-CoA <=> CoA + Acetoacetyl-CoA (R00238, EC 2.3.1.16, 2.3.1.9). Catalysed by acetyl-CoA C-acetyltransferase: AC731_008310, AC731_008475, AC731_003960, AC731_008115, AC731_016765, AC731_017400; acetyl-CoA acyltransferase: AC731_008310, AC731_008475, AC731_017425, AC731_017845.
2-Methylpropanoyl-CoA => 2-Methylprop-2-enoyl-CoA. 2-Methylpropanoyl-CoA + Acceptor <=> 2-Methylprop-2-enoyl-CoA + Reduced acceptor (R02661, EC 1.3.8.1, 1.3.8.7). Catalysed by butyryl-CoA dehydrogenase: AC731_016770; acyl-CoA dehydrogenase: AC731_017840.
2-Methylprop-2-enoyl-CoA => (S)-3-Hydroxyisobutyryl-CoA. 2-Methylprop-2-enoyl-CoA + H2O <=> (S)-3-Hydroxyisobutyryl-CoA (R04224, EC 4.2.1.17). Catalysed by enoyl-CoA hydratase: AC731_008815, AC731_017945; 3-hydroxyacyl-CoA dehydrogenase / enoyl-CoA hydratase / 3-hydroxybutyryl-CoA epimerase: AC731_008120, AC731_017405.
3-Methylcrotonyl-CoA <=> 3-Hydroxyisovaleryl-CoA. 3-Hydroxyisovaleryl-CoA <=> 3-Methylcrotonyl-CoA + H2O (R04137, EC 4.2.1.17). Catalysed by enoyl-CoA hydratase: AC731_008815, AC731_017945; 3-hydroxyacyl-CoA dehydrogenase / enoyl-CoA hydratase / 3-hydroxybutyryl-CoA epimerase: AC731_008120, AC731_017405.
Acetoacetate => Acetoacetyl-CoA. ATP + Acetoacetate + CoA <=> AMP + Diphosphate + Acetoacetyl-CoA (R01357, EC 6.2.1.16). Catalysed by acetoacetyl-CoA synthetase: AC731_007530.
L-Valine <=> 3-Methyl-2-oxobutanoic acid. L-Valine + 2-Oxoglutarate <=> 3-Methyl-2-oxobutanoic acid + L-Glutamate (R01214, EC 2.6.1.42). Catalysed by branched-chain amino acid aminotransferase: AC731_019215.
L-Valine <=> 3-Methyl-2-oxobutanoic acid. L-Valine + H2O + NAD+ <=> 3-Methyl-2-oxobutanoic acid + Ammonia + NADH + H+ (R01434, EC 1.4.1.9). Catalysed by leucine dehydrogenase: AC731_018235.
L-Isoleucine <=> (S)-3-Methyl-2-oxopentanoic acid. L-Isoleucine + 2-Oxoglutarate <=> (S)-3-Methyl-2-oxopentanoic acid + L-Glutamate (R02199, EC 2.6.1.42). Catalysed by branched-chain amino acid aminotransferase: AC731_019215.
